chitin degradation in an organism or community that the file does not name
Subsystem of complete metabolite info (LewisLabUCSD/celegans_reconciliation), a genome-scale metabolic model of an organism or community that the file does not name. It holds 6 reactions and 2 genes.

- ch4 [cytosol] → h_i [cytosol] + N,N'-diacetylchitobiose [extracellular space]. chitinase (EC 3.2.1.14), encoded by cht-1. proteins: C04F6.3
- h_i [cytosol] + N,N'-diacetylchitobiose [extracellular space] → N-Acetyl-D-glucosamine [cytosol]. RXN909_278_c (EC 3.2.1.14), encoded by cht-1. proteins: C04F6.3
- h_i [cytosol] + Chsterol c [mitochondrion] → 2 N-Acetyl-D-glucosamine [cytosol]. N,N'-diacetylchitobiose β-N-acetylglucosaminidase (EC 3.2.1.52), encoded by hex-1. proteins: T14F9.3
- h_i [cytosol] + ch4 [cytosol] → chtrna [extracellular space]. chitotriose synthase (EC 3.2.1.14), encoded by cht-1. proteins: C04F6.3
- h_i [cytosol] + chtrna [extracellular space] → N-Acetyl-D-glucosamine [cytosol] + Chsterol c [mitochondrion]. chitotriose β-N-acetylglucosaminidase (EC 3.2.1.52), encoded by hex-1. proteins: T14F9.3
- h_i [cytosol] + ch4 [cytosol] → Chsterol c [mitochondrion]. N,N'-diacetylchitobiose synthase (EC 3.2.1.14), encoded by cht-1. proteins: C04F6.3

Genes: hex-1, cht-1